AGORA2 Salmonella enterica subsp enterica serovar Enteritidis str 648904 3 6: Nitrogen metabolism
Organism: Salmonella enterica subsp enterica serovar Enteritidis str 648904 3 6
4 reactions and 4 genes.

1. NADH:hydroxylamine oxidoreductase (HAMNOR)
   H2O + NAD+ + Ammonium <=> 2 H+ + Hydroxylamine + NADH  (cytosol)
   Genes: WP_000458786.1 or SEEE0436_RS32465

2. nitric oxide dioxygenase (NODOx), EC 1.14.12.17
   NADH + 2 Nitric oxide + 2 O2 => H+ + NAD+ + 2 Nitrate  (cytosol)
   Genes: 984227.3.301_88.peg

3. nitric oxide dioxygenase (NODOy), EC 1.14.12.17
   NADPH + 2 Nitric oxide + 2 O2 => H+ + NADP+ + 2 Nitrate  (cytosol)
   Genes: 984227.3.301_88.peg

4. Ureidoglycolate hydrolase (UGLYCH), EC 3.5.3.19
   H2O + 2 H+ + (-)-Ureidoglycolate => CO2 + glyoxylate + 2 Ammonium  (cytosol)
   Genes: SEEE0436_RS35360